Riboflavin metabolism - Lactiplantibacillus plantarum B21
KEGG pathway lpb00740
Organism: Lactiplantibacillus plantarum B21 (Prokaryotes > Bacteria > Bacilli > Lactiplantibacillus)
Genes are placed on KEGG's reference pathway by orthology. The organism may not use every step.
Class: Metabolism > Metabolism of cofactors and vitamins

Riboflavin biosynthesis, plants and bacteria, GTP => riboflavin/FMN/FAD (module M00125, complete in this genome):
Step 1: GTP => 2,5-Diamino-6-(5-phospho-D-ribosylamino)pyrimidin-4(3H)-one. GTP + 4 H2O <=> Formate + 2,5-Diamino-6-(5-phospho-D-ribosylamino)pyrimidin-4(3H)-one + 2 Orthophosphate (R00425, EC 3.5.4.25). Catalysed by 3,4-dihydroxy 2-butanone 4-phosphate synthase / GTP cyclohydrolase II: SH83_05940.
Step 2: 2,5-Diamino-6-(5-phospho-D-ribosylamino)pyrimidin-4(3H)-one => 5-Amino-6-(5'-phosphoribosylamino)uracil. 2,5-Diamino-6-(5-phospho-D-ribosylamino)pyrimidin-4(3H)-one + H2O <=> 5-Amino-6-(5'-phosphoribosylamino)uracil + Ammonia (R03459, EC 3.5.4.26). Catalysed by diaminohydroxyphosphoribosylaminopyrimidine deaminase / 5-amino-6-(5-phosphoribosylamino)uracil reductase: SH83_05930.
Step 3: 5-Amino-6-(5'-phosphoribosylamino)uracil => 5-Amino-6-(5'-phospho-D-ribitylamino)uracil. 5-Amino-6-(5'-phospho-D-ribitylamino)uracil + NADP+ <=> 5-Amino-6-(5'-phosphoribosylamino)uracil + NADPH + H+ (R03458, EC 1.1.1.193). Catalysed by diaminohydroxyphosphoribosylaminopyrimidine deaminase / 5-amino-6-(5-phosphoribosylamino)uracil reductase: SH83_05930.
Step 4: 5-Amino-6-(5'-phospho-D-ribitylamino)uracil => 5-Amino-6-(1-D-ribitylamino)uracil. 5-Amino-6-(5'-phospho-D-ribitylamino)uracil + H2O <=> 5-Amino-6-(1-D-ribitylamino)uracil + Orthophosphate (R07280, EC 3.1.3.104). Catalysed by 5-amino-6-(5-phospho-D-ribitylamino)uracil phosphatase: SH83_07175.
Step 5: New starting compound: D-Ribulose 5-phosphate => L-3,4-Dihydroxybutan-2-one 4-phosphate. D-Ribulose 5-phosphate <=> L-3,4-Dihydroxybutan-2-one 4-phosphate + Formate (R07281, EC 4.1.99.12). Catalysed by 3,4-dihydroxy 2-butanone 4-phosphate synthase / GTP cyclohydrolase II: SH83_05940.
Step 6: 5-Amino-6-(1-D-ribitylamino)uracil + L-3,4-Dihydroxybutan-2-one 4-phosphate => 6,7-Dimethyl-8-(D-ribityl)lumazine. 5-Amino-6-(1-D-ribitylamino)uracil + L-3,4-Dihydroxybutan-2-one 4-phosphate <=> 6,7-Dimethyl-8-(D-ribityl)lumazine + 2 H2O + Orthophosphate (R04457, EC 2.5.1.78). Catalysed by 6,7-dimethyl-8-ribityllumazine synthase: ribH (SH83_05945).
Step 7: 6,7-Dimethyl-8-(D-ribityl)lumazine => Riboflavin. 2 6,7-Dimethyl-8-(D-ribityl)lumazine <=> Riboflavin + 5-Amino-6-(1-D-ribitylamino)uracil (R00066, EC 2.5.1.9). Catalysed by riboflavin synthase: SH83_05935.
Step 8: Riboflavin => FMN. ATP + Riboflavin <=> ADP + FMN (R00549, EC 2.7.1.26). Catalysed by riboflavin kinase / FMN adenylyltransferase: SH83_03450, SH83_08360.
Step 9: FMN => FAD. ATP + FMN <=> Diphosphate + FAD (R00161, EC 2.7.7.2). Catalysed by riboflavin kinase / FMN adenylyltransferase: SH83_03450, SH83_08360.

Further reactions:
  FMN => Reduced FMN. Reduced FMN + NADP+ <=> FMN + NADPH + H+ (R05706, EC 1.5.1.38). Catalysed by FMN reductase (NADPH): SH83_03360.
  Dimethylallyl diphosphate => Dimethylallyl phosphate. Dimethylallyl diphosphate + H2O <=> Dimethylallyl phosphate + Orthophosphate (R12896, EC 3.6.1.-). Catalysed by ADP-ribose diphosphatase: SH83_09245, SH83_11630.
  Prenol => Dimethylallyl phosphate. Prenol + ATP <=> Dimethylallyl phosphate + ADP (R12897, EC 2.7.1.-). Catalysed by hydroxyethylthiazole kinase: SH83_00480.

Modules complete in this genome:
  Riboflavin biosynthesis, plants and bacteria, GTP => riboflavin/FMN/FAD (M00125)
